superpathway of acetyl-CoA biosynthesis in an organism or community that the file does not name
Subsystem of Candidatus_Phaeomarinobacter_ectocarpi (AuReMe/HoloInteract), a genome-scale metabolic model of an organism or community that the file does not name. It holds 3 reactions and 5 genes.
The model file names no subsystems; reactions are grouped by the subsystem or pathway that their identifiers have in BiGG, VMH, KEGG or MetaCyc, so a group may be only a fragment of its pathway.

1. Dihydrolipoamide S-acetyltransferase (RXN0-1133)
   CoA + a [pyruvate dehydrogenase E2 protein] N6-S-acetyldihydrolipoyl-L-lysine => acetyl-CoA + a [pyruvate dehydrogenase E2 protein] N6-dihydrolipoyl-L-lysine  (cytosol)
   Genes: BSI__Pflu_U_BE1__k141_62218_453

2. RXN0-1132
   a [pyruvate dehydrogenase E2 protein] N6-dihydrolipoyl-L-lysine + NAD+ => a [pyruvate dehydrogenase E2 protein] N6-lipoyl-L-lysine + NADH + H+  (cytosol)
   Genes: (BSI__Pflu_U_BE1__k141_62218_451) or (BSI__Pflu_U_BE1__k141_153500_274)

3. RXN0-1134
   pyruvate + a [pyruvate dehydrogenase E2 protein] N6-lipoyl-L-lysine + H+ => a [pyruvate dehydrogenase E2 protein] N6-S-acetyldihydrolipoyl-L-lysine + CO2  (cytosol)
   Genes: (BSI__Pflu_U_BE1__k141_62218_453) or (BSI__Pflu_U_BE1__k141_62218_454) or (BSI__Pflu_U_BE1__k141_62218_455)

Genes: BSI__Pflu_U_BE1__k141_62218_453, BSI__Pflu_U_BE1__k141_62218_454, BSI__Pflu_U_BE1__k141_62218_455, BSI__Pflu_U_BE1__k141_62218_451, BSI__Pflu_U_BE1__k141_153500_274